Cell wall biosynthesis in Streptococcus mutans 24
Subsystem of AGORA2 Streptococcus mutans 24, a genome-scale metabolic model of Streptococcus mutans 24, version 2.01. It holds 61 reactions and 34 genes.

reaction | equation | compartment | EC | gene rule | PMID
CDPEAS: R07384 | CMP + 2 H+ + Plasmenylethanolamine <-> 1-Alkenyl-2-acylglycerol + CDP-ethanolamine(1-) | cytosol | - | SMU99_RS04285 or WP_002308811.1 | -
CDPGLYCGPT: CDP-glycerol polyglycerophosphate glycerophosphotransferase | N-Acetyl-beta-D-mannosaminyl-1,4-N-acetyl-D- glucosaminyldiphosphoundecaprenol + 45 CDPglycerol <-> 45 CMP + 45 H+ + Prenol-45n teichoic acid | cytosol | - | - | -
ALAPGPL: D-alanine-polyphosphoribitol ligase | 45 D-alanine + 45 ATP + Prenol-45n teichoic acid -> 45 AMP + 45 H2O + 45 Diphosphate + Prenol-45n teichoic acid-alanine substituted | cytosol | - | SMU99_RS05545 and SMU99_RS05535 and SMU99_RS05550 and (SMU99_RS05540 or dltC [WP_002262584.1]) | -
TECAAE: Teichoic acid D-alanine substituted export | Peptidoglycan polymer (n-1 subunits) + Prenol-45n teichoic acid-alanine substituted <-> glycerol teichoic acid (n=45), linked, D-ala substituted + Undecaprenyl phosphate | cytosol | - | - | -
ACGAMT: UDP-N-acetylglucosamine:undecaprenylphosphate N-acetylglucosamine -1-phosphate transferase | UDP-N-acetyl-alpha-D-glucosamine(2-) + Undecaprenyl phosphate -> UMP + Undecaprenyl diphospho N-acetyl-glucosamine | cytosol | 2.7.8.33 | SMU99_RS04810 | -
TECA4S: Minor teichoic acid synthesis (n=30) | H2O + 30 UDP-N-acetyl-D-galactosamine(2-) + 30 UDPglucose <-> minor teichoic acid (acetylgalactosamine glucose phosphate, n=30) + 30 UDP + 30 UMP | cytosol | - | - | -
PAPPT2: phospho-N-acetylmuramoyl-pentapeptide-transferase (gamma-glutamate) | UDP-N-acetylmuramoyl-L-alanyl-gamma-D-glutamyl-L-lysyl-D-alanyl-D-alanine + Undecaprenyl phosphate -> Undecaprenyl-diphospho-N-acetylmuramoyl-L-alanyl-gamma-D-glutamyl-L-lysyl-D-alanyl-D-alanine + UMP | cytosol | 2.7.8.13 | WP_002308811.1 or SMU99_RS04285 | -
UAGPT2: UDP-N-acetylglucosamine-N-acetylmuramyl-(pentapeptide)pyrophosphoryl-undecaprenol N-acetylglucosamine transferase | Undecaprenyl-diphospho-N-acetylmuramoyl-L-alanyl-gamma-D-glutamyl-L-lysyl-D-alanyl-D-alanine + UDP-N-acetyl-alpha-D-glucosamine(2-) -> H+ + Undecaprenyl-diphospho-N-acetylmuramoyl-(N-acetylglucosamine)-L-alanyl-gamma-D-glutamyl-L-lysyl-D-alanyl-D-alanine + UDP | cytosol | 2.4.1.227 | WP_002266313.1 or SMU99_RS06150 | -
GLNSP2: glutamine synthetase (uaaGgla) | ATP + Ammonium + Undecaprenyl-diphospho-N-acetylmuramoyl-(N-acetylglucosamine)-L-alanyl-gamma-D-glutamyl-L-lysyl-D-alanyl-D-alanine -> ADP + H+ + phosphate + Undecaprenyl-diphospho-N-acetylmuramoyl-(N-acetylglucosamine)-L-alanyl-D-isoglutaminyl-L-lysyl-D-alanyl-D-alanine | cytosol | 6.3.1.2 | SMU99_RS08755 | -
PAPPT3: phospho-N-acetylmuramoyl-pentapeptide-transferase (meso-2,6-diaminopimelate) | Undecaprenyl phosphate + UDP-N-acetylmuramoyl-L-alanyl-D-glutamyl-meso-2,6-diaminopimeloyl-D-alanyl-D-alanine -> Undecaprenyl-diphospho-N-acetylmuramoyl-L-alanyl-D-glutamyl-meso-2,6-diaminopimeloyl-D-alanyl-D-alanine + UMP | cytosol | 2.7.8.13 | SMU99_RS04285 or WP_002308811.1 | -
UAGPT3: UDP-N-acetylglucosamine-N-acetylmuramyl-(pentapeptide)pyrophosphoryl-undecaprenol N-acetylglucosamine transferase | UDP-N-acetyl-alpha-D-glucosamine(2-) + Undecaprenyl-diphospho-N-acetylmuramoyl-L-alanyl-D-glutamyl-meso-2,6-diaminopimeloyl-D-alanyl-D-alanine -> H+ + Undecaprenyl-diphospho-N-acetylmuramoyl-(N-acetylglucosamine)-L-ala-D-glu-meso-2,6-diaminopimeloyl-D-ala-D-ala + UDP | cytosol | 2.4.1.227 | SMU99_RS06150 or WP_002266313.1 | -
GLNSP3: glutamine synthetase (uaagmda) | ATP + Ammonium + Undecaprenyl-diphospho-N-acetylmuramoyl-(N-acetylglucosamine)-L-ala-D-glu-meso-2,6-diaminopimeloyl-D-ala-D-ala -> ADP + H+ + phosphate + Undecaprenyl-diphospho-N-acetylmuramoyl-(N-acetylglucosamine)-L-alanyl-D-glutaminyl-meso-2,6-diaminopimeloyl-D-alanyl-D-alanine | cytosol | 6.3.1.2 | SMU99_RS08755 | -
PEPGLY: Peptidoglycan subunit synthesis | Peptidoglycan polymer (n-1 subunits) + H+ + Undecaprenyl-diphospho-N-acetylmuramoyl-(N-acetylglucosamine)-L-ala-D-glu-meso-2,6-diaminopimeloyl-D-ala-D-ala -> Peptidoglycan polymer (n subunits) + CO2 + Undecaprenyl diphosphate | cytosol | - | SMU99_RS06510 or SMU99_RS03280 or SMU99_RS09355 | -
UDCPDP: undecaprenyl-diphosphatase | H2O + Undecaprenyl diphosphate -> H+ + phosphate + Undecaprenyl phosphate | cytosol | 3.6.1.27 | WP_002262750.1 or SMU99_RS04800 | -
TECAGE: Teichoic acid glucose substituted export | Peptidoglycan polymer (n-1 subunits) + Prenol-45n teichoic acid-glucose substituted <-> glycerol teichoic acid (n=45), linked, glucose substituted + Undecaprenyl phosphate | cytosol | - | - | -
TECAUE: Teichoic acid unsubstituted export | Peptidoglycan polymer (n-1 subunits) + Prenol-45n teichoic acid <-> glycerol teichoic acid (n=45), linked, unsubstituted + Undecaprenyl phosphate | cytosol | - | - | -
PGPGT: Polyglycerol-phosphate alpha-glucosyltransferase | Prenol-45n teichoic acid + 45 UDPglucose <-> 45 H+ + Prenol-45n teichoic acid-glucose substituted + 45 UDP | cytosol | - | - | -
ETHAAL: Ethanolamine ammonia-lyase | Ethanolamine -> Acetaldehyde + Ammonium | cytosol | 4.3.1.7 | SMU99_RS06975 or WP_002308396.1 | -
G1PACT: glucosamine-1-phosphate N-acetyltransferase | Acetyl-CoA + D-Glucosamine 1-phosphate -> N-Acetyl-D-glucosamine 1-phosphate + CoA + H+ | cytosol | 2.3.1.157 | 857107.3.1744_5_4.peg | -
GLNSP1: glutamine synthetase (uaaAgld) | ATP + Ammonium + Undecaprenyl-diphospho-N-acetylmuramoyl-(N-acetylglucosamine)-L-alanyl-D-glutamyl-L-lysyl-D-alanyl-D-alanine -> ADP + H+ + phosphate + Undecaprenyl-diphospho-N-acetylmuramoyl-(N-acetylglucosamine)-L-alanyl-D-glutaminyl-L-lysyl-D-alanyl-D-alanine | cytosol | 6.3.1.2 | SMU99_RS08755 | -
HDG3PACT: Hexadecanoyl(palmitoyl)-glycerol-3-phosphate O-acyltransferase | Glycerol 3-phosphate + fa6coa,Iso-C16:0 CoA Isohexadecanoyl-CoA <-> 1-hexadecanoyl-sn-glycerol 3-phosphate + CoA | cytosol | - | WP_002265058.1 or (SMU99_RS03860 and SMU99_RS02535) | -
IHDUDPMG: isoheptadecanoyl-UDP-glucosyltransferase (monoglucosyl) | 1,2-Diisoheptadecanoyl-sn-glycerol + UDPglucose <-> H+ + Monoglucosyl-1,2 diisoheptadecanoylglycerol + UDP | cytosol | - | - | -
IHDUDPG: isoheptadecanoyl-UDP-glucosyltransferase (diglucosyl) | Monoglucosyl-1,2 diisoheptadecanoylglycerol + UDPglucose <-> Diglucosyl-1,2 diisoheptadecanoylglycerol + H+ + UDP | cytosol | - | - | -
TECA1SI17: isoheptadecanoyl-lipoteichoic acid synthesis (n=24), linked, unsubstituted | 24 CDPglycerol + Diglucosyl-1,2 diisoheptadecanoylglycerol <-> 24 CMP + 24 H+ + Isoheptadecanoyllipoteichoic acid (n=24), linked, unsubstituted | cytosol | 2.7.8.12 | - | -
TECA2SI17: Isoheptadecanoyl-lipoteichoic acid synthesis n=24 linked glucose substituted | Isoheptadecanoyllipoteichoic acid (n=24), linked, unsubstituted + 24 UDPglucose <-> 24 H+ + Isoheptadecanoyllipoteichoic acid (n=24), linked, glucose substituted + 24 UDP | cytosol | - | - | -
TECA3SI17: Isoheptadecanoyl-lipoteichoic acid synthesis n=24 unlinked D-alanine substituted | 24 D-alanine + 24 ATP + Isoheptadecanoyllipoteichoic acid (n=24), linked, unsubstituted -> 24 AMP + 24 H2O + Isoheptadecanoyllipoteichoic acid (n=24), linked, D-alanine substituted + 24 Diphosphate | cytosol | - | SMU99_RS05535 | -
TECA5SI17: isoheptadecanoyl-lipoteichoic acid synthesis (n=24), linked, N-acetylglucosamine substituted | Isoheptadecanoyllipoteichoic acid (n=24), linked, unsubstituted + 24 UDP-N-acetyl-alpha-D-glucosamine(2-) <-> 24 H+ + Isoheptadecanoyllipoteichoic acid (n=24), linked, N-acetyl-D-glucosamine + 24 UDP | cytosol | 2.7.8.- | SMU99_RS04810 | -
PGAMT: phosphoglucosamine mutase | D-Glucosamine 1-phosphate <-> D-Glucosamine 6-phosphate | cytosol | 5.4.2.10 | 857107.3.1352_3.peg | -
SGAT: Stearoyl-glycerol-3-phosphate O-acyltransferase | Glycerol 3-phosphate + Stearoyl-CoA (n-C18:0CoA) -> 1-octadecanoyl-sn-glycerol 3-phosphate + CoA | cytosol | - | WP_002265058.1 or (SMU99_RS02535 and SMU99_RS03860) | -
SUDPMGT: Stearoyl-UDP-glucosyltransferase monoglucosyl | 1,2-Diacyl-sn-glycerol (dioctadecanoyl, n-C18:0) + UDPglucose -> H+ + Monoglucosyl-1,2 distearoylglycerol + UDP | cytosol | - | - | -
SUDPDGT: Stearoyl-UDP-glucosyltransferase diglucosyl | Monoglucosyl-1,2 distearoylglycerol + UDPglucose -> Diglucosyl-1,2 distearoylglycerol + H+ + UDP | cytosol | - | - | -
TECA1S180: stearoyl-lipoteichoic acid synthesis (n=24), linked, unsubstituted | 24 CDPglycerol + Diglucosyl-1,2 distearoylglycerol <-> 24 CMP + 24 H+ + Stearoyllipoteichoic acid (n=24), linked, unsubstituted | cytosol | 2.7.8.12 | - | -
TECA2S180: Stearoyl-lipoteichoic acsd synthesis n=24 linked glucose substituted | Stearoyllipoteichoic acid (n=24), linked, unsubstituted + 24 UDPglucose <-> 24 H+ + Stearoyllipoteichoic acid (n=24), linked, glucose substituted + 24 UDP | cytosol | - | - | -
TECA3S180: Stearoyl-lipoteichoic acid synthesis n=24 unlinked D-alanine substituted | 24 D-alanine + 24 ATP + Stearoyllipoteichoic acid (n=24), linked, unsubstituted -> 24 AMP + 24 H2O + 24 Diphosphate + Stearoyllipoteichoic acid (n=24), linked, D-alanine substituted | cytosol | - | SMU99_RS05535 | -
TECA5S180: stearoyl-lipoteichoic acid synthesis (n=24), linked, N-acetylglucosamine substituted | Stearoyllipoteichoic acid (n=24), linked, unsubstituted + 24 UDP-N-acetyl-alpha-D-glucosamine(2-) <-> 24 H+ + Stearoyllipoteichoic acid (n=24), linked, N-acetyl-D-glucosamine + 24 UDP | cytosol | 2.7.8.- | SMU99_RS04810 | -
TDG3PACT: Tetradecanoyl-CoA(myristoyl)-glycerol-3-phosphate O-acyltransferase | Glycerol 3-phosphate + Tetradecanoyl-CoA (n-C14:0CoA) <-> 1-tetradecanoyl-sn-glycerol 3-phosphate + CoA | cytosol | - | WP_002265058.1 or (SMU99_RS02535 and SMU99_RS03860) | -
TDPDRE: DTDP-4-Dehydrorhamnose 3, 5-Epimerase | dTDP-4-dehydro-6-deoxy-alpha-D-glucose(2-) -> dTDP-4-dehydro-6-deoxy-L-mannose(2-) | cytosol | 5.1.3.13 | WP_002308641.1 or SMU99_RS05265 | -
TECA1SAI17: anteisoheptadecanoyl-lipoteichoic acid synthesis (n=24), linked, unsubstituted | 24 CDPglycerol + Diglucosyl-1,2 dianteisoheptadecanoylglycerol <-> Anteisoheptadecanoyllipoteichoic acid (n=24), linked, unsubstituted + 24 CMP + 24 H+ | cytosol | 2.7.8.12 | - | -
TECA2SAI17: Anteisoheptadecanoyl-lipoteichoic acid synthesis n=24 linked glucose substituted | Anteisoheptadecanoyllipoteichoic acid (n=24), linked, unsubstituted + 24 UDPglucose <-> Anteisoheptadecanoyllipoteichoic acid (n=24), linked, glucose substituted + 24 H+ + 24 UDP | cytosol | - | - | -
TECA3SAI17: Anteisoheptadecanoyl-lipoteichoic acid synthesis n=24 unlinked D-alanine substituted | Anteisoheptadecanoyllipoteichoic acid (n=24), linked, unsubstituted + 24 D-alanine + 24 ATP -> Anteisoheptadecanoyllipoteichoic acid (n=24), linked, D-alanine substituted + 24 AMP + 24 H2O + 24 Diphosphate | cytosol | - | SMU99_RS05535 | -
TECA5SAI17: anteisoheptadecanoyl-lipoteichoic acid synthesis (n=24), linked, N-acetylglucosamine substituted | Anteisoheptadecanoyllipoteichoic acid (n=24), linked, unsubstituted + 24 UDP-N-acetyl-alpha-D-glucosamine(2-) <-> Anteisoheptadecanoyllipoteichoic acid (n=24), linked, N-acetyl-D-glucosamine + 24 H+ + 24 UDP | cytosol | 2.7.8.- | SMU99_RS04810 | -
TECA3S140: Myristoyl-lipoteichoic acid synthesis n=24 unlinked D-alanine substituted | 24 D-alanine + 24 ATP + Myristoyllipoteichoic acid (n=24), linked, unsubstituted -> 24 AMP + 24 H2O + Myristoyllipoteichoic acid (n=24), linked, D-alanine substituted + 24 Diphosphate | cytosol | - | SMU99_RS05535 | -
TECA3S160: Palmitoyl-lipoteichoic acid synthesis n=24 unlinked D-alanine substituted | 24 D-alanine + 24 ATP + Palmitoyllipoteichoic acid (n=24), linked, unsubstituted -> 24 AMP + 24 H2O + Palmitoyllipoteichoic acid (n=24), linked, D-alanine substituted + 24 Diphosphate | cytosol | - | SMU99_RS05535 | -
TECA3SAI15: Anteisopentadecanoyl-lipoteichoic acid synthesis n=24 unlinked D-alanine substituted | Anteisopentadecanoyllipoteichoic acid (n=24), linked, unsubstituted + 24 D-alanine + 24 ATP -> Anteisopentadecanoyllipoteichoic acid (n=24), linked, D-alanine substituted + 24 AMP + 24 H2O + 24 Diphosphate | cytosol | - | SMU99_RS05535 | -
TECA3SI14: Isotetradecanoyl-lipoteichoic acid synthesis n=24 unlinked D-alanine substituted | 24 D-alanine + 24 ATP + Isotetradecanoyllipoteichoic acid (n=24), linked, unsubstituted -> 24 AMP + 24 H2O + Isotetradecanoyllipoteichoic acid (n=24), linked, D-alanine substituted + 24 Diphosphate | cytosol | - | SMU99_RS05535 | -
TECA3SI15: Isopentadecanoyl-lipoteichoic acid synthesis n=24 unlinked D-alanine substituted | 24 D-alanine + 24 ATP + Isopentadecanoyllipoteichoic acid (n=24), linked, unsubstituted -> 24 AMP + 24 H2O + Isopentadecanoyllipoteichoic acid (n=24), linked, D-alanine substituted + 24 Diphosphate | cytosol | - | SMU99_RS05535 | -
TECA3SI16: Isohexadecanoyl-lipoteichoic acid synthesis n=24 unlinked D-alanine substituted | 24 D-alanine + 24 ATP + Isohexadecanoyllipoteichoic acid (n=24), linked, unsubstituted -> 24 AMP + 24 H2O + Isohexadecanoyllipoteichoic acid (n=24), linked, D-alanine substituted + 24 Diphosphate | cytosol | - | SMU99_RS05535 | -
TECA5S140: myristoyl-lipoteichoic acid synthesis (n=24), linked, N-acetylglucosamine substituted | Myristoyllipoteichoic acid (n=24), linked, unsubstituted + 24 UDP-N-acetyl-alpha-D-glucosamine(2-) <-> 24 H+ + Myristoyllipoteichoic acid (n=24), linked, N-acetyl-D-glucosamine + 24 UDP | cytosol | 2.7.8.- | SMU99_RS04810 | -
TECA5S160: palmitoyl-lipoteichoic acid synthesis (n=24), linked, N-acetylglucosamine substituted | Palmitoyllipoteichoic acid (n=24), linked, unsubstituted + 24 UDP-N-acetyl-alpha-D-glucosamine(2-) <-> 24 H+ + Palmitoyllipoteichoic acid (n=24), linked, N-acetyl-D-glucosamine + 24 UDP | cytosol | 2.7.8.- | SMU99_RS04810 | -
TECA5SAI15: anteisopentadecanoyl-lipoteichoic acid synthesis (n=24), linked, N-acetylglucosamine substituted | Anteisopentadecanoyllipoteichoic acid (n=24), linked, unsubstituted + 24 UDP-N-acetyl-alpha-D-glucosamine(2-) <-> Anteisopentadecanoyllipoteichoic acid (n=24), linked, N-acetyl-D-glucosamine + 24 H+ + 24 UDP | cytosol | 2.7.8.- | SMU99_RS04810 | -
TECA5SI14: isotetradecanoyl-lipoteichoic acid synthesis (n=24), linked, N-acetylglucosamine substituted | Isotetradecanoyllipoteichoic acid (n=24), linked, unsubstituted + 24 UDP-N-acetyl-alpha-D-glucosamine(2-) <-> 24 H+ + Isotetradecanoyllipoteichoic acid (n=24), linked, N-acetyl-D-glucosamine + 24 UDP | cytosol | 2.7.8.- | SMU99_RS04810 | -
TECA5SI15: isopentadecanoyl-lipoteichoic acid synthesis (n=24), linked, N-acetylglucosamine substituted | Isopentadecanoyllipoteichoic acid (n=24), linked, unsubstituted + 24 UDP-N-acetyl-alpha-D-glucosamine(2-) <-> 24 H+ + Isopentadecanoyllipoteichoic acid (n=24), linked, N-acetyl-D-glucosamine + 24 UDP | cytosol | 2.7.8.- | SMU99_RS04810 | -
TECA5SI16: isohexadecanoyl-lipoteichoic acid synthesis (n=24), linked, N-acetylglucosamine substituted | Isohexadecanoyllipoteichoic acid (n=24), linked, unsubstituted + 24 UDP-N-acetyl-alpha-D-glucosamine(2-) <-> 24 H+ + Isohexadecanoyllipoteichoic acid (n=24), linked, N-acetyl-D-glucosamine + 24 UDP | cytosol | 2.7.8.- | SMU99_RS04810 | -
UAPGR: UDP-N-acetylenolpyruvoylglucosamine reductase | H+ + NADPH + UDP-N-acetyl-3-O-(1-carboxyvinyl)-D-glucosamine -> NADP+ + UDP-N-acetylmuramate | cytosol | 1.1.1.158 | SMU99_RS01715 or WP_002309360.1 | -
UAMAS: UDP-N-acetylmuramoyl-L-alanine synthetase | L-alanine + ATP + UDP-N-acetylmuramate -> ADP + H+ + phosphate + UDP-N-acetylmuramoyl-L-alanine | cytosol | 6.3.2.8 | SMU99_RS05735 | -
UAMAGS: UDP-N-acetylmuramoyl-L-alanyl-D-glutamate synthetase | ATP + D-Glutamate + UDP-N-acetylmuramoyl-L-alanine -> ADP + H+ + phosphate + UDP-N-acetylmuramoyl-L-alanyl-D-glutamate | cytosol | 6.3.2.9 | WP_002308518.1 or SMU99_RS06155 | -
AMAGLL: UDP-N-acetylmuramoyl-L-alanyl-D-glutamate:L-lysine ligase | ATP + L-lysine + UDP-N-acetylmuramoyl-L-alanyl-D-glutamate <-> ADP + H+ + phosphate + UDP-N-acetylmuramoyl-L-alanyl-alpha-D-glutamyl-L-lysine | cytosol | - | WP_019313837.1 or SMU99_RS08970 | -
UAAGDS: UDP-N-acetylmuramoyl-L-alanyl-D-glutamyl-meso-2,6-diaminopimelate synthetase | meso-2,6-Diaminoheptanedioate + ATP + UDP-N-acetylmuramoyl-L-alanyl-D-glutamate -> ADP + H+ + phosphate + UDP-N-acetylmuramoyl-L-alanyl-D-gamma-glutamyl-meso-2,6-diaminopimelate | cytosol | 6.3.2.13 | - | -
UGMDDS: UDP-N-acetylmuramoyl-L-alanyl-D-glutamyl-meso-2,6-diaminopimeloyl-D-alanyl-D-alanine synthetase | D-Alanyl-D-alanine + ATP + UDP-N-acetylmuramoyl-L-alanyl-D-gamma-glutamyl-meso-2,6-diaminopimelate -> ADP + H+ + phosphate + UDP-N-acetylmuramoyl-L-alanyl-D-glutamyl-meso-2,6-diaminopimeloyl-D-alanyl-D-alanine | cytosol | 6.3.2.15 | - | -
UDCPDPS: Undecaprenyl diphosphate synthase | Farnesyl diphosphate + 8 Isopentenyl diphosphate -> 8 Diphosphate + Undecaprenyl diphosphate | cytosol | 2.5.1.31 | SMU99_RS04430 | -
URFGTT | 2-Octaprenyl-6-methoxy-1,4-benzoquinone + S-Adenosyl-L-methionine -> 2-Octaprenyl-3-methyl-6-methoxy-1,4-benzoquinone + S-Adenosyl-L-homocysteine + H+ | cytosol | 2.1.1.- | 857107.3.1111_13.peg | -